S53_minglc_871_04-11-2021 (andreas-wagner-uzh/community-assembly-2022): Reactions with no subsystem (part 2 of 3)
Organism: an organism or community that the file does not name
738 reactions.

- Succinyl-CoA => mmcoa-S in the cytosol. Methylmalonyl-CoA mutase, no gene assigned.
- NAD + 4-(Phosphonooxy)-threonine <=> NADH + CO2 + H+ + 3-Amino-2-oxopropyl phosphate in the cytosol. 4-(phosphonooxy)threonine:NAD oxidoreductase, no gene assigned.
- NAD + 4-(Phosphonooxy)-threonine + dxyl5p => 2 H2O + NADH + Phosphate + CO2 + H+ + pdx5p in the cytosol. ijo1366_ECOLI_725_PDX5PS, no gene assigned.
- NAD + pdx5p => NADH + Pyridoxal phosphate + H+ in the cytosol. ijo1366_ECOLI_1101_PDX5PO2, no gene assigned.
- H2O + Pyridoxal phosphate => Phosphate + pydx in the cytosol. ijo1366_ECOLI_1013_PYDXPP, no gene assigned.
- ATP + L-Glutamate + NH3 => ADP + Phosphate + L-Glutamine + H+ in the cytosol. ijo1366_ECOLI_502_GLNS, no gene assigned.
- H2O + L-Glutamine + PRPP => PPi + L-Glutamate + 5-Phosphoribosylamine in the cytosol. ijo1366_ECOLI_818_GLUPRT, no gene assigned.
- ATP + L-Glutamate + dhpt => ADP + Phosphate + H+ + dhf in the cytosol. ijo1366_ECOLI_471_DHFS, no gene assigned.
- L-Glutamate + imacp => 2-Oxoglutarate + hisp in the cytosol. ijo1366_ECOLI_823_HSTPT, no gene assigned.
- H2O + hisp => Phosphate + histd in the cytosol. ijo1366_ECOLI_937_HISTP, no gene assigned.
- H2O + 2 NAD + histd => 2 NADH + 3 H+ + L-Histidine in the cytosol. ijo1366_ECOLI_938_HISTD, no gene assigned.
- ATP + L-Glutamate + Putrescine => ADP + Phosphate + H+ + Gamma-glutamyl-putrescine in the cytosol. ijo1366_ECOLI_503_GGPTRCS, no gene assigned.
- L-Glutamate + dtdp4d6dg => 2-Oxoglutarate + dtdp4addg in the cytosol. ijo1366_ECOLI_713_TDPAGTA, no gene assigned.
- Acetyl-CoA + dtdp4addg => CoA + H+ + DTDP-4-acetamido-4,6-dideoxy-D-galactose in the cytosol. ijo1366_ECOLI_295_TDPADGAT, no gene assigned.
- ATP + Glycine + 5-Phosphoribosylamine <=> ADP + Phosphate + H+ + gar in the cytosol. ijo1366_ECOLI_506_PRAGSr, no gene assigned.
- 10-Formyltetrahydrofolate + gar <=> H+ + Tetrahydrofolate + fgam in the cytosol. ijo1366_ECOLI_43_GARFT, no gene assigned.
- 10-Formyltetrahydrofolate + aicar <=> Tetrahydrofolate + fprica in the cytosol. ijo1366_ECOLI_42_AICART, no gene assigned.
- ATP + for + Tetrahydrofolate => ADP + Phosphate + 10-Formyltetrahydrofolate in the cytosol. Formate-tetrahydrofolate ligase, no gene assigned.
- 10-Formyltetrahydrofolate + Uridine 5''-diphospho-{beta}-4-deoxy-4-amino-L-arabinose => H+ + Tetrahydrofolate + Uridine 5''-diphospho-{beta}-4-deoxy-4-formamido-L-arabinose in the cytosol. ijo1366_ECOLI_46_ULA4NFT, no gene assigned.
- L-Serine + Tetrahydrofolate <=> H2O + Glycine + 5-10-Methylenetetrahydrofolate in the cytosol. ijo1366_ECOLI_1146_GHMT2r, no gene assigned.
- D-Threonine <=> Glycine + Acetaldehyde in the cytosol. D-threonine acetaldehyde-lyase (glycine-forming), no gene assigned.
- glx + L-Kynurenine <=> Glycine + 4-(2-Aminophenyl)-2,4-dioxobutanoate in the cytosol. L-Kynurenine:glyoxylote aminotransferase (cyclizing), no gene assigned.
- Oxaloacetate + Glycine <=> glx + L-Aspartate in the cytosol. Glycine:oxaloacetate aminotransferase, no gene assigned.
- NADH + glx + H+ => NAD + glyclt in the cytosol. ijo1366_ECOLI_830_GLYCLTDx, no gene assigned.
- L-Aspartate + cbp => Phosphate + H+ + cbasp in the cytosol. ijo1366_ECOLI_437_ASPCT, no gene assigned.
- H2O + dhor-S <=> H+ + cbasp in the cytosol. ijo1366_ECOLI_694_DHORTS, no gene assigned.
- H2O + NADP + L-Aspartate <=> NADPH + NH3 + Oxaloacetate + H+ in the cytosol. L-aspartate:NADP+ oxidoreductase (deaminating), no gene assigned.
- H2O + Acetyl-CoA + Oxaloacetate => CoA + H+ + Citrate in the cytosol. ijo1366_ECOLI_302_CS, no gene assigned.
- O2 + L-Malate <=> H2O2 + Oxaloacetate in the cytosol. Malate oxidase, no gene assigned.
- Oxaloacetate + H+ => CO2 + Pyruvate in the cytosol. ijo1366_ECOLI_921_OAADC, no gene assigned.
- H2O + O2 + D-Alanine <=> NH3 + Pyruvate + H2O2 in the cytosol. D-alanine:oxygen oxidoreductase (deaminating), no gene assigned.
- CoA + Pyruvate + 2 flxso <=> CO2 + Acetyl-CoA + H+ + 2 flxr in the cytosol. Pyruvate synthase, no gene assigned.
- Acetyl-CoA + D-Alanine <=> CoA + 2-Amino-4-oxopentanoate in the cytosol. 2-amino-4-ketopentanoate thiolase, no gene assigned.
- H2O + Acetyl-CoA + 3mob => CoA + H+ + 3c3hmp in the cytosol. ijo1366_ECOLI_219_IPPS, no gene assigned.
- H2O + 2ippm <=> 3c3hmp in the cytosol. ijo1366_ECOLI_150_IPPMIb, no gene assigned.
- Acetyl-CoA + L-Serine <=> CoA + O-Acetyl-L-serine in the cytosol. ijo1366_ECOLI_307_SERAT, no gene assigned.
- Acetyl-CoA + gam1p => CoA + H+ + acgam1p in the cytosol. ijo1366_ECOLI_296_G1PACT, no gene assigned.
- UTP + H+ + acgam1p => PPi + uacgam in the cytosol. ijo1366_ECOLI_314_UAGDP, no gene assigned.
- uacgam + Phosphoenolpyruvate => Phosphate + uaccg in the cytosol. ijo1366_ECOLI_1119_UAGCVT, no gene assigned.
- NADPH + H+ + uaccg => NADP + uamr in the cytosol. ijo1366_ECOLI_920_UAPGR, no gene assigned.
- ATP + L-Alanine + uamr => ADP + Phosphate + H+ + uama in the cytosol. ijo1366_ECOLI_382_UAMAS, no gene assigned.
- ATP + glu-D + uama => ADP + Phosphate + H+ + uamag in the cytosol. ijo1366_ECOLI_500_UAMAGS, no gene assigned.
- ATP + 26dap-M + uamag => ADP + Phosphate + H+ + ugmd in the cytosol. ijo1366_ECOLI_79_UAAGDS, no gene assigned.
- ATP + alaala + ugmd => ADP + Phosphate + H+ + UDP-N-acetylmuramoyl-L-Ala-D-gamma-Glu-6-carboxy-L-Lys-(D-Ala)2 in the cytosol. ijo1366_ECOLI_386_UGMDDS, no gene assigned.
- Undecaprenylphosphate + UDP-N-acetylmuramoyl-L-Ala-D-gamma-Glu-6-carboxy-L-Lys-(D-Ala)2 => ump + uagmda in the cytosol. ijo1366_ECOLI_1161_PAPPT3, no gene assigned.
- ATP + ump <=> ADP + udp in the cytosol. ijo1366_ECOLI_571_UMPK, no gene assigned.
- uacgam + uagmda => udp + H+ + uaagmda in the cytosol. ijo1366_ECOLI_1156_UAGPT3, no gene assigned.
- uacgam + 3hmrsACP <=> ACP + u3aga in the cytosol. ijo1366_ECOLI_206_UAGAAT, no gene assigned.
- ATP + ACP + octa => PPi + AMP + ocACP in the cytosol. ijo1366_ECOLI_333_AACPS9, no gene assigned.
- H+ + Malonyl-acyl-carrierprotein- + ocACP => CO2 + ACP + 3-oxodecanoyl-acp in the cytosol. ijo1366_ECOLI_882_3OAS100, no gene assigned.
- ATP + ACP + hdca => PPi + AMP + palmACP in the cytosol. ijo1366_ECOLI_329_AACPS3, no gene assigned.
- 1-hexadecanoyl-sn-glycerol 3-phosphate + palmACP => ACP + 1,2-dihexadecanoyl-sn-glycerol 3-phosphate in the cytosol. ijo1366_ECOLI_57_AGPAT160, no gene assigned.
- Malonyl-CoA + ACP <=> CoA + Malonyl-acyl-carrierprotein- in the cytosol. ijo1366_ECOLI_336_MCOATA, no gene assigned.
- H+ + Malonyl-acyl-carrierprotein- + Cis-tetradec-7-enoyl-[acyl-carrier protein] (n-C14:1) => 3-oxo-cis-palm-9-eoyl-[acyl-carrier protein] + CO2 + ACP in the cytosol. ijo1366_ECOLI_884_3OAS161, no gene assigned.
- 3-oxo-cis-palm-9-eoyl-[acyl-carrier protein] + NADPH + H+ => (R)-3-hydroxy-cis-palm-9-eoyl-[acyl-carrier protein] + NADP in the cytosol. ijo1366_ECOLI_224_3OAR161, no gene assigned.
- (R)-3-hydroxy-cis-palm-9-eoyl-[acyl-carrier protein] => H2O + Trans-3-cis-9-palmitoleoyl-[acyl-carrier protein] in the cytosol. ijo1366_ECOLI_191_3HAD161, no gene assigned.
- NADH + H+ + Trans-3-cis-9-palmitoleoyl-[acyl-carrier protein] => NAD + Cis-hexadec-9-enoyl-[acyl-carrier protein] (n-C16:1) in the cytosol. ijo1366_ECOLI_898_EAR161x, no gene assigned.
- Phosphate + H+ + Cis-hexadec-9-enoyl-[acyl-carrier protein] (n-C16:1) => ACP + Hexadecanoyl-phosphate (n-C16:1) in the cytosol. Acyl-(acyl carrier protein):phosphate acyltransferase (C16:1), no gene assigned.
- ATP + ACP + ddca => PPi + AMP + ddcaACP in the cytosol. ijo1366_ECOLI_328_AACPS7, no gene assigned.
- H+ + Malonyl-acyl-carrierprotein- + ddcaACP => CO2 + ACP + 3omrsACP in the cytosol. ijo1366_ECOLI_677_3OAS140, no gene assigned.
- NADPH + H+ + 3omrsACP <=> NADP + 3hmrsACP in the cytosol. ijo1366_ECOLI_233_3OAR140, no gene assigned.
- 3hmrsACP => H2O + tmrs2eACP in the cytosol. ijo1366_ECOLI_204_3HAD140, no gene assigned.
- NADPH + H+ + tmrs2eACP => NADP + myrsACP in the cytosol. ijo1366_ECOLI_915_EAR140y, no gene assigned.
- H+ + Malonyl-acyl-carrierprotein- + myrsACP => CO2 + ACP + 3opalmACP in the cytosol. ijo1366_ECOLI_881_3OAS160, no gene assigned.
- NADPH + H+ + 3opalmACP <=> NADP + 3hpalmACP in the cytosol. ijo1366_ECOLI_238_3OAR160, no gene assigned.
- 3hpalmACP => H2O + tpalm2eACP in the cytosol. ijo1366_ECOLI_213_3HAD160, no gene assigned.
- NADPH + H+ + tpalm2eACP => NADP + palmACP in the cytosol. ijo1366_ECOLI_918_EAR160y, no gene assigned.
- Glycerol-3-phosphate + palmACP => 1-hexadecanoyl-sn-glycerol 3-phosphate + ACP in the cytosol. ijo1366_ECOLI_842_G3PAT160, no gene assigned.
- myrsACP + kdo2lipid4L => ACP + lipa in the cytosol. ijo1366_ECOLI_1062_EDTXS2, no gene assigned.
- 3hmrsACP + u3hga => H+ + ACP + u23ga in the cytosol. ijo1366_ECOLI_205_U23GAAT, no gene assigned.
- H2O + u23ga => 2 H+ + ump + lipidX in the cytosol. ijo1366_ECOLI_1029_USHD, no gene assigned.
- u23ga + lipidX => udp + H+ + lipidAds in the cytosol. ijo1366_ECOLI_1074_LPADSS, no gene assigned.
- ATP + lipidAds => ADP + H+ + 2,3,2'3'-Tetrakis(beta-hydroxymyristoyl)-D-glucosaminyl-1,6-beta-D-glucosamine 1,4'-bisphosphate in the cytosol. ijo1366_ECOLI_537_TDSK, no gene assigned.
- ckdo + 2,3,2'3'-Tetrakis(beta-hydroxymyristoyl)-D-glucosaminyl-1,6-beta-D-glucosamine 1,4'-bisphosphate => CMP + H+ + kdolipid4 in the cytosol. ijo1366_ECOLI_627_MOAT, no gene assigned.
- kdolipid4 + ckdo => CMP + H+ + kdo2lipid4 in the cytosol. ijo1366_ECOLI_626_MOAT2, no gene assigned.
- Glycerol-3-phosphate + ddcaACP => 1-dodecanoyl-sn-glycerol 3-phosphate + ACP in the cytosol. ijo1366_ECOLI_676_G3PAT120, no gene assigned.
- Glycerol-3-phosphate + Hexadecanoyl-phosphate (n-C16:1) => 1-hexadec-9-enoyl-sn-glycerol 3-phosphate + Phosphate + H+ in the cytosol. Acyl-phosphate:glycerol-3-phosphate acyltransferase (C16:1), no gene assigned.
- 1-hexadec-9-enoyl-sn-glycerol 3-phosphate + Cis-hexadec-9-enoyl-[acyl-carrier protein] (n-C16:1) => ACP + 1,2-dihexadec-9-enoyl-sn-glycerol 3-phosphate in the cytosol. ijo1366_ECOLI_56_AGPAT161, no gene assigned.
- CTP + H+ + 1,2-dihexadec-9-enoyl-sn-glycerol 3-phosphate => PPi + CDP-1,2-dihexadec-9-enoylglycerol in the cytosol. ijo1366_ECOLI_645_DASYN161, no gene assigned.
- L-Serine + CDP-1,2-dihexadec-9-enoylglycerol => CMP + H+ + Phosphatidylserine (dihexadec-9-enoyl, n-C16:1) in the cytosol. ijo1366_ECOLI_598_PSSA161, no gene assigned.
- H+ + Phosphatidylserine (dihexadec-9-enoyl, n-C16:1) => CO2 + Phosphatidylethanolamine (dihexadec-9enoyl, n-C16:1) in the cytosol. ijo1366_ECOLI_929_PSD161, no gene assigned.
- H2O + CDP-1,2-dihexadec-9-enoylglycerol => CMP + 2 H+ + 1,2-dihexadec-9-enoyl-sn-glycerol 3-phosphate in the cytosol. ijo1366_ECOLI_597_CDAPPA161, no gene assigned.
- H2O + Hexadecanoyl-phosphate (n-C16:1) => Phosphate + 2 H+ + Hexadecenoate (n-C16:1) in the cytosol. Acylphosphatase (C16:1), no gene assigned.
- H+ + Malonyl-acyl-carrierprotein- + Cis-dec-3-enoyl-[acyl-carrier protein] (n-C10:1) => 3-oxo-cis-dodec-5-enoyl-[acyl-carrier protein] + CO2 + ACP in the cytosol. ijo1366_ECOLI_590_3OAS121, no gene assigned.
- 3-oxo-cis-dodec-5-enoyl-[acyl-carrier protein] + NADPH + H+ => (R)-3-hydroxy-cis-dodec-5-enoyl-[acyl-carrier protein] + NADP in the cytosol. ijo1366_ECOLI_222_3OAR121, no gene assigned.
- (R)-3-hydroxy-cis-dodec-5-enoyl-[acyl-carrier protein] => H2O + Trans-3-cis-5-dodecenoyl-[acyl-carrier protein] in the cytosol. ijo1366_ECOLI_188_3HAD121, no gene assigned.
- NADH + H+ + Trans-3-cis-5-dodecenoyl-[acyl-carrier protein] => NAD + Cis-dodec-5-enoyl-[acyl-carrier protein] (n-C12:1) in the cytosol. ijo1366_ECOLI_896_EAR121x, no gene assigned.
- H+ + Malonyl-acyl-carrierprotein- + Cis-dodec-5-enoyl-[acyl-carrier protein] (n-C12:1) => 3-oxo-cis-myristol-7-eoyl-[acyl-carrier protein] + CO2 + ACP in the cytosol. ijo1366_ECOLI_589_3OAS141, no gene assigned.
- 3-oxo-cis-myristol-7-eoyl-[acyl-carrier protein] + NADPH + H+ => (R)-3-hydroxy-cis-myristol-7-eoyl-[acyl-carrier protein] + NADP in the cytosol. ijo1366_ECOLI_223_3OAR141, no gene assigned.
- (R)-3-hydroxy-cis-myristol-7-eoyl-[acyl-carrier protein] => H2O + Trans-3-cis-7-myristoleoyl-[acyl-carrier protein] in the cytosol. ijo1366_ECOLI_190_3HAD141, no gene assigned.
- NADH + H+ + Trans-3-cis-7-myristoleoyl-[acyl-carrier protein] => NAD + Cis-tetradec-7-enoyl-[acyl-carrier protein] (n-C14:1) in the cytosol. ijo1366_ECOLI_897_EAR141x, no gene assigned.
- H2O + Cis-tetradec-7-enoyl-[acyl-carrier protein] (n-C14:1) => H+ + ACP + Tetradecenoate (n-C14:1) in the cytosol. ijo1366_ECOLI_1022_FA141ACPHi, no gene assigned.
- 1-tetradec-7-enoyl-sn-glycerol 3-phosphate + Cis-tetradec-7-enoyl-[acyl-carrier protein] (n-C14:1) => ACP + 1,2-ditetradec-7-enoyl-sn-glycerol 3-phosphate in the cytosol. ijo1366_ECOLI_62_AGPAT141, no gene assigned.
- NADPH + H+ + Trans-3-cis-5-dodecenoyl-[acyl-carrier protein] => NADP + Cis-dodec-5-enoyl-[acyl-carrier protein] (n-C12:1) in the cytosol. ijo1366_ECOLI_909_EAR121y, no gene assigned.
- H+ + Malonyl-acyl-carrierprotein- + Butyryl-ACP => CO2 + ACP + 3-Oxohexanoyl-[acp] in the cytosol. ijo1366_ECOLI_585_3OAS60, no gene assigned.
- NADPH + H+ + 3-Oxohexanoyl-[acp] <=> NADP + 3hhexACP in the cytosol. ijo1366_ECOLI_232_3OAR60, no gene assigned.
- 3hhexACP => H2O + thex2eACP in the cytosol. ijo1366_ECOLI_203_3HAD60, no gene assigned.
- NADPH + H+ + thex2eACP => NADP + Hexanoyl-ACP in the cytosol. ijo1366_ECOLI_914_EAR60y, no gene assigned.
- H+ + Malonyl-acyl-carrierprotein- + Hexanoyl-ACP => CO2 + ACP + 3-oxooctanoyl-acp in the cytosol. ijo1366_ECOLI_874_3OAS80, no gene assigned.
- NADPH + H+ + 3-oxooctanoyl-acp <=> NADP + 3hoctACP in the cytosol. ijo1366_ECOLI_235_3OAR80, no gene assigned.
- 3hoctACP => H2O + toct2eACP in the cytosol. ijo1366_ECOLI_210_3HAD80, no gene assigned.
- NADH + H+ + toct2eACP => NAD + ocACP in the cytosol. ijo1366_ECOLI_903_EAR80x, no gene assigned.
- H2O + ocACP => H+ + ACP + octa in the cytosol. ijo1366_ECOLI_981_FA80ACPHi, no gene assigned.
- ATP + H+ + octa => PPi + AMP + Octanoate (protein bound) in the cytosol. Octanoate non-lipoylated apo domain ligase, no gene assigned.
- [4Fe-4S] iron-sulfur cluster + NAD + 2 S-Adenosyl-L-methionine + H+ + Octanoate (protein bound) => [2Fe-2S] iron-sulfur cluster + NADH + 2 Fe2+ + 2 L-Methionine + 2 dad-5 + Lipoate (protein bound) in the cytosol. Lipoate synthase, no gene assigned.
- Fe2+ + scl => 3 H+ + Siroheme in the cytosol. ijo1366_ECOLI_755_SHCHF, no gene assigned.
- 2 Fe2+ + fadh2 + 2 IscS with bound sulfur + IscU scaffold protein => FAD + 6 H+ + 2 IscS sulfur acceptor protein + IscU with bound [2Fe-2S] cluster in the cytosol. ISC [2Fe-2S] Synthesis, no gene assigned.
- L-Cysteine + IscS sulfur acceptor protein => L-Alanine + IscS with bound sulfur in the cytosol. ISC Cysteine desulfuration, no gene assigned.
- L-Alanine + Pimeloyl-[acyl-carrier protein] => CO2 + ACP + 8aonn in the cytosol. 8-amino-7-oxononanoate synthase, no gene assigned.
- S-Adenosyl-L-methionine + 8aonn <=> dann + amob in the cytosol. ijo1366_ECOLI_281_AMAOTr, no gene assigned.
- ATP + CO2 + dann => ADP + Phosphate + 3 H+ + dtbt in the cytosol. ijo1366_ECOLI_453_DBTS, no gene assigned.
- S-Adenosyl-L-methionine + S + dtbt => L-Methionine + H+ + btn + dad-5 in the cytosol. ECOLI_395_BTS4, no gene assigned.
- H2O2 + L-Methionine => H2O + L-methionine-R-sulfoxide; C15998 in the cytosol. Methionine oxidation 2 (spontaneous), no gene assigned.
- H2O + ATP + L-Methionine => Phosphate + PPi + S-Adenosyl-L-methionine in the cytosol. ijo1366_ECOLI_526_METAT, no gene assigned.
- 2-Demethylmenaquinol 8 + S-Adenosyl-L-methionine => S-Adenosyl-homocysteine + H+ + Menaquinol in the cytosol. ijo1366_ECOLI_141_AMMQLT8, no gene assigned.
- S-Adenosyl-L-methionine + L-Tryptophan <=> S-Adenosyl-homocysteine + Nmtrp in the cytosol. S-Adenosyl-L-methionine:L-tryptophan 2-C-methyltransferase, no gene assigned.
- S-Adenosyl-L-methionine + H+ + dms <=> S-Adenosyl-homocysteine + Trimethylsulfonium in the cytosol. S-Adenosyl-L-methionine:dimethyl-sulfide S-methyltransferase, no gene assigned.
- H+ + tmao + Menaquinol => H2O + tma + mql7 in the cytosol. ijo1366_ECOLI_886_TMAOR1, no gene assigned.
- NADH + H+ + mql7 => NAD + Menaquinol in the cytosol. ijo1366_ECOLI_887_NADH10, no gene assigned.
- fum + Menaquinol => Succinate + mql7 in the cytosol. ijo1366_ECOLI_773_FRD2, no gene assigned.
- 2 S-Adenosyl-L-methionine + UroporphyrinogenIII => 2 S-Adenosyl-homocysteine + H+ + dscl in the cytosol. ijo1366_ECOLI_11_UPP3MT, no gene assigned.
- NAD + dscl => NADH + H+ + scl in the cytosol. ijo1366_ECOLI_710_SHCHD2, no gene assigned.
- S-Adenosyl-L-methionine + Malonyl-CoA => S-Adenosyl-homocysteine + Malonyl-CoA methyl ester in the cytosol. Malonyl-CoA methyltransferase, no gene assigned.
- H+ + Malonyl-acyl-carrierprotein- + Malonyl-CoA methyl ester => CoA + CO2 + 3-Oxo-glutaryl-[acyl-carrier protein] methyl ester in the cytosol. 3-Oxo-glutaryl-[ACP] methyl ester synthase, no gene assigned.
- NADPH + H+ + 3-Oxo-glutaryl-[acyl-carrier protein] methyl ester => NADP + 3-Hydroxyglutaryl-[acyl-carrier protein] methyl ester in the cytosol. 3-Oxo-glutaryl-[ACP] methyl ester reductase, no gene assigned.
- 3-Hydroxyglutaryl-[acyl-carrier protein] methyl ester => H2O + Enoylglutaryl-[acyl-carrier protein] methyl ester in the cytosol. 3-Oxo-glutaryl-[ACP] methyl ester dehydratase, no gene assigned.
- NADPH + H+ + Enoylglutaryl-[acyl-carrier protein] methyl ester => NADP + Glutaryl-[acyl-carrier protein] methyl ester in the cytosol. Enoylglutaryl-[ACP] methyl ester reductase, no gene assigned.
- H+ + Malonyl-acyl-carrierprotein- + Glutaryl-[acyl-carrier protein] methyl ester => CO2 + ACP + 3-Oxo-pimeloyl-[acyl-carrier protein] methyl ester in the cytosol. 3-Oxo-pimeloyl-[ACP] methyl ester synthase, no gene assigned.
- NADPH + H+ + 3-Oxo-pimeloyl-[acyl-carrier protein] methyl ester => NADP + 3-Hydroxypimeloyl-[acyl-carrier protein] methyl ester in the cytosol. 3-Oxo-pimeloyl-[ACP] methyl ester reductase, no gene assigned.
- 3-Hydroxypimeloyl-[acyl-carrier protein] methyl ester => H2O + Enoylpimeloyl-[acyl-carrier protein] methyl ester in the cytosol. 3-Oxo-pimeloyl-[ACP] methyl ester dehydratase, no gene assigned.
- NADPH + H+ + Enoylpimeloyl-[acyl-carrier protein] methyl ester => NADP + Pimeloyl-[acyl-carrier protein] methyl ester in the cytosol. Enoylpimeloyl-[ACP] methyl ester reductase, no gene assigned.
- H2O + Pimeloyl-[acyl-carrier protein] methyl ester => meoh + Pimeloyl-[acyl-carrier protein] in the cytosol. Pimeloyl-[ACP] methyl ester esterase, no gene assigned.
- S-Adenosyl-L-methionine + Homocysteine => S-Adenosyl-homocysteine + L-Methionine + H+ in the cytosol. ijo1366_ECOLI_397_HCYSMT, no gene assigned.
- 2 S-Adenosyl-L-methionine + cpppg3 => 2 CO2 + 2 L-Methionine + pppg9 + 2 dad-5 in the cytosol. ijo1366_ECOLI_6_CPPPGO2, no gene assigned.
- 1.5 O2 + pppg9 => 3 H2O + ppp9 in the cytosol. ijo1366_ECOLI_2_PPPGO, no gene assigned.
- Fe2+ + ppp9 => Heme + 2 H+ in the cytosol. ijo1366_ECOLI_754_FCLT, no gene assigned.
- H2O + dad-5 => 5'-deoxyribose + Adenine in the cytosol. ijo1366_ECOLI_663_5DOAN, no gene assigned.
- S-Adenosyl-L-methionine + 2-Octaprenyl-6-hydroxyphenol => S-Adenosyl-homocysteine + H+ + 2-Octaprenyl-6-methoxyphenol in the cytosol. ijo1366_ECOLI_162_OHPHM, no gene assigned.
- Pyruvate + L-2,4-Diaminobutyrate <=> L-Alanine + aspsa in the cytosol. L-2,4-Diaminobutanoate:pyruvate aminotransferase, no gene assigned.
- L-Alanine + 3mob => Pyruvate + L-Valine in the cytosol. ECOLI_220_VPAMT, no gene assigned.
- Pyruvate + ITP <=> Phosphoenolpyruvate + IDP in the cytosol. ITP:pyruvate O2-phosphotransferase, no gene assigned.
- H2O + Phosphoenolpyruvate + ara5p => Phosphate + kdo8p in the cytosol. ijo1366_ECOLI_419_KDOPS, no gene assigned.
- H2O + kdo8p => Phosphate + KDO in the cytosol. ijo1366_ECOLI_950_KDOPP, no gene assigned.
- CTP + KDO => PPi + ckdo in the cytosol. ijo1366_ECOLI_650_KDOCT2, no gene assigned.
- H2O + CO2 + Phosphoenolpyruvate => Phosphate + Oxaloacetate + H+ in the cytosol. ijo1366_ECOLI_631_PPC, no gene assigned.
- H2O + Oxaloacetate + Propionyl-CoA => CoA + H+ + 2-Methylcitrate in the cytosol. ijo1366_ECOLI_980_MCITS, no gene assigned.
- ITP + gam <=> IDP + gam6p in the cytosol. ITP:D-hexose 6-phosphotransferase, no gene assigned.
- gam1p <=> gam6p in the cytosol. ijo1366_ECOLI_795_PGAMT, no gene assigned.
- H2O + gam6p => D-fructose-6-phosphate + NH3 in the cytosol. ijo1366_ECOLI_796_G6PDA, no gene assigned.
- L-Glutamine + D-fructose-6-phosphate => L-Glutamate + gam6p in the cytosol. ijo1366_ECOLI_734_GF6PTA, no gene assigned.
- D-Xylulose5-phosphate + D-Erythrose4-phosphate <=> D-fructose-6-phosphate + DL-Glyceraldehyde 3-phosphate in the cytosol. ijo1366_ECOLI_728_TKT2, no gene assigned.
- ribose-5-phosphate + D-Xylulose5-phosphate <=> DL-Glyceraldehyde 3-phosphate + s7p in the cytosol. Transketolase, no gene assigned.
- Pyruvate + H+ + 2-Oxobutyrate => CO2 + 2ahbut in the cytosol. ijo1366_ECOLI_159_ACHBS, no gene assigned.
- NADPH + H+ + 2ahbut <=> NADP + 23dhmp in the cytosol. ijo1366_ECOLI_123_KARA2, no gene assigned.
- 23dhmp => H2O + 3mop in the cytosol. ijo1366_ECOLI_71_DHAD2, no gene assigned.
- NAD + lac-D <=> NADH + Pyruvate + H+ in the cytosol. ijo1366_ECOLI_1064_LDH_D, no gene assigned.
- Pyruvate + aspsa => 2 H2O + H+ + 23dhdp in the cytosol. ijo1366_ECOLI_445_DHDPS, no gene assigned.
- NADP + Phosphate + aspsa <=> NADPH + H+ + 4-Phospho-L-aspartate in the cytosol. ijo1366_ECOLI_444_ASAD, no gene assigned.
- ATP + L-Aspartate <=> ADP + 4-Phospho-L-aspartate in the cytosol. ijo1366_ECOLI_436_ASPK, no gene assigned.
- 2 Fe2+ + fadh2 + 2 IscS with bound sulfur + IscU with bound [2Fe-2S] cluster => FAD + 6 H+ + 2 IscS sulfur acceptor protein + IscU with two bound [2Fe-2S] clusters in the cytosol. ISC [2Fe-2S] Synthesis II, no gene assigned.
- 2 H+ + fadh2 + IscU with two bound [2Fe-2S] clusters => FAD + IscU with bound [4Fe-4S] cluster in the cytosol. ISC [4Fe-4S] Reduction, no gene assigned.
- 4 H+ + IscU with bound [4Fe-4S] cluster => [4Fe-4S] iron-sulfur cluster + IscU scaffold protein in the cytosol. ISC [4Fe-4S] Transfer, no gene assigned.
- NADH + IscS with bound sulfur + MoaD Protein with bound AMP => NAD + AMP + IscS sulfur acceptor protein + MoaD Protein with thiocarboxylate in the cytosol. MoaD sulfuration (nadh, assumed), no gene assigned.
- Cyclic pyranopterin monophosphate; C18239 + cu2 + 2 MoaD Protein with thiocarboxylate => 5 H+ + 2 MoaD Protein with carboxylate + Molybdopterin; C05924 in the cytosol. Molybdopterin synthase, no gene assigned.
- ATP + H+ + MoaD Protein with carboxylate => PPi + MoaD Protein with bound AMP in the cytosol. Molybdopterin synthase sulfurylase, no gene assigned.
- ATP + H+ + Molybdopterin; C05924 => PPi + Adenylated molybdopterin in the cytosol. Molybdopterin adenylyltransferase, no gene assigned.
- 2 H+ + Molybdate + Adenylated molybdopterin => H2O + AMP + cu2 + Molybdenum cofactor; C18237 in the cytosol. Molybdenum cofactor synthase, no gene assigned.
- GTP + H+ + Molybdenum cofactor; C18237 => PPi + Molybdopterin guanine dinucleotide in the cytosol. Molybdopterin guanine dinucleotide synthase, no gene assigned.
- Molybdenum cofactor; C18237 + Adenylated molybdopterin => AMP + Bis-molybdenum cofactor + cu2 in the cytosol. Bis-molybdenum cofactor synthase, no gene assigned.
- GTP + H+ + Bis-molybdenum cofactor => PPi + Bis-molybdopterin mono-guanine dinucleotide in the cytosol. Bis-molybdopterin guanine dinucleotide synthase (single GDP), no gene assigned.
- GTP + H+ + Bis-molybdopterin mono-guanine dinucleotide => PPi + Bis-molybdopterin guanine dinucleotide in the cytosol. Bis-molybdopterin guanine dinucleotide synthase, no gene assigned.
- 4 H+ + IscU with bound [2Fe-2S] cluster => [2Fe-2S] iron-sulfur cluster + IscU scaffold protein in the cytosol. ISC [2Fe-2S] Transfer, no gene assigned.
- Acetyl-CoA + H+ + Malonyl-acyl-carrierprotein- => CoA + CO2 + actACP in the cytosol. ijo1366_ECOLI_301_KAS15, no gene assigned.
- NADPH + H+ + actACP <=> NADP + 3haACP in the cytosol. ijo1366_ECOLI_338_3OAR40, no gene assigned.
- 3haACP => H2O + but2eACP in the cytosol. ijo1366_ECOLI_185_3HAD40, no gene assigned.
- NADH + H+ + but2eACP => NAD + Butyryl-ACP in the cytosol. ijo1366_ECOLI_583_EAR40x, no gene assigned.
- NADPH + H+ + but2eACP => NADP + Butyryl-ACP in the cytosol. ijo1366_ECOLI_584_EAR40y, no gene assigned.
- H+ + Malonyl-acyl-carrierprotein- + Decanoyl-ACP => CO2 + ACP + 3oddecACP in the cytosol. ijo1366_ECOLI_667_3OAS120, no gene assigned.
- NADPH + H+ + 3oddecACP <=> NADP + 3hddecACP in the cytosol. ijo1366_ECOLI_228_3OAR120, no gene assigned.
- 3hddecACP => H2O + tddec2eACP in the cytosol. ijo1366_ECOLI_197_3HAD120, no gene assigned.
- NADH + H+ + tddec2eACP => NAD + ddcaACP in the cytosol. ijo1366_ECOLI_899_EAR120x, no gene assigned.
- CTP + H+ + 1,2-dihexadecanoyl-sn-glycerol 3-phosphate => PPi + CDP-1,2-dihexadecanoylglycerol in the cytosol. ijo1366_ECOLI_644_DASYN160, no gene assigned.
- L-Serine + CDP-1,2-dihexadecanoylglycerol => CMP + H+ + Phosphatidylserine (dihexadecanoyl, n-C16:0) in the cytosol. ijo1366_ECOLI_601_PSSA160, no gene assigned.
- H+ + Phosphatidylserine (dihexadecanoyl, n-C16:0) => CO2 + Phosphatidylethanolamine (dihexadecanoyl, n-C16:0) in the cytosol. ijo1366_ECOLI_928_PSD160, no gene assigned.
- NADPH + H+ + 3-oxodecanoyl-acp <=> NADP + (R)-3-Hydroxydecanoyl-[acyl-carrier protein] in the cytosol. ijo1366_ECOLI_229_3OAR100, no gene assigned.
- (R)-3-Hydroxydecanoyl-[acyl-carrier protein] => H2O + tdec2eACP in the cytosol. ijo1366_ECOLI_198_3HAD100, no gene assigned.
- tdec2eACP <=> Cis-dec-3-enoyl-[acyl-carrier protein] (n-C10:1) in the cytosol. ijo1366_ECOLI_1151_T2DECAI, no gene assigned.
- NADH + H+ + tdec2eACP => NAD + Decanoyl-ACP in the cytosol. ijo1366_ECOLI_900_EAR100x, no gene assigned.
- H2O + Decanoyl-ACP => H+ + ACP + Decanoate in the cytosol. ijo1366_ECOLI_668_FA100ACPHi, no gene assigned.
- NADPH + H+ + tdec2eACP => NADP + Decanoyl-ACP in the cytosol. ijo1366_ECOLI_913_EAR100y, no gene assigned.
- H2O + u3aga => Acetate + u3hga in the cytosol. ijo1366_ECOLI_1030_UHGADA, no gene assigned.
- H2O + acglc-D <=> D-Glucose + Acetate in the cytosol. 6-Acetyl-D-glucose acetylhydrolase, no gene assigned.
- ATP + Acetyl-CoA + hco3 => ADP + Phosphate + H+ + Malonyl-CoA in the cytosol. ijo1366_ECOLI_293_ACCOAC, no gene assigned.
- 2 NADPH + 2 H+ + Malonyl-CoA + stcoa <=> H2O + 2 NADP + CoA + CO2 + Icosanoyl-CoA in the cytosol. Stearoyl-CoA:malonyl-CoA C-acyltransferase (decarboxylating,, no gene assigned.
- Phosphate + Acetyl-CoA <=> CoA + actp in the cytosol. ijo1366_ECOLI_305_PTAr, no gene assigned.
- CTP + 2 H+ + 2 flxr => H2O + dCTP + 2 flxso in the cytosol. Ribonucleoside-triphosphate reductase (CTP) (flavodoxin), no gene assigned.
- NADPH + H+ + flxso => NADP + flxr in the cytosol. ECOLI_758_FLDR, no gene assigned.
- UTP + flxr => H2O + dutp + flxso in the cytosol. ECOLI_760_RNTR4c, no gene assigned.
- GTP + 2 H+ + 2 flxr => H2O + dGTP + 2 flxso in the cytosol. Ribonucleoside-triphosphate reductase (GTP) (flavodoxin), no gene assigned.
- H2O + dGTP => PPi + H+ + dgmp in the cytosol. ijo1366_ECOLI_684_NTPP1, no gene assigned.
- ATP + dgmp <=> ADP + dGDP in the cytosol. ijo1366_ECOLI_470_DGK1, no gene assigned.
- H2O + dGTP => Deoxyguanosine + C03279 in the cytosol. ECOLI_685_NTPTP1, no gene assigned.
- Phosphate + Deoxyguanosine <=> gua + deoxyribose-1-phosphate in the cytosol. ijo1366_ECOLI_683_PUNP4, no gene assigned.
- H2O + H+ + gua => xan + NH3 in the cytosol. ijo1366_ECOLI_868_GUAD, no gene assigned.
- H2O + NAD + xan => NADH + H+ + urate in the cytosol. ijo1366_ECOLI_971_XAND, no gene assigned.
- 2 H2O + O2 + urate => CO2 + H2O2 + alltn in the cytosol. ijo1366_ECOLI_34_URIC, no gene assigned.
- Phosphate + xtsn <=> xan + r1p in the cytosol. ijo1366_ECOLI_1123_PUNP7, no gene assigned.
- PRPP + gua => PPi + GMP in the cytosol. ijo1366_ECOLI_869_GUAPRT, no gene assigned.
- ATP + GMP <=> ADP + gdp in the cytosol. ijo1366_ECOLI_513_GK1, no gene assigned.
- NADPH + 2 H+ + GMP => NADP + imp + NH3 in the cytosol. ijo1366_ECOLI_850_GMPR, no gene assigned.
- H2O + imp => Phosphate + ins in the cytosol. ijo1366_ECOLI_944_NTD11, no gene assigned.
- O2 + 2 ins <=> 2 H2O + 2 5'-Oxoinosine in the cytosol. Nucleoside:oxygen 5'-oxidoreductase, no gene assigned.
- H2O + NAD + imp => NADH + H+ + xmp in the cytosol. ijo1366_ECOLI_945_IMPD, no gene assigned.
- H2O + ATP + L-Glutamine + xmp => PPi + AMP + L-Glutamate + 2 H+ + GMP in the cytosol. ijo1366_ECOLI_498_GMPS2, no gene assigned.
- H2O + GMP => Phosphate + gsn in the cytosol. ijo1366_ECOLI_851_NTD9, no gene assigned.
- H2O + imp <=> fprica in the cytosol. ijo1366_ECOLI_946_IMPC, no gene assigned.
- Phosphate + Deoxyuridine <=> ura + deoxyribose-1-phosphate in the cytosol. ijo1366_ECOLI_722_DURIPP, no gene assigned.
- O2 + 56dura <=> H2O2 + ura in the cytosol. 5,6-Dihydrouracil:oxygen oxidoreductase, no gene assigned.
- Phosphate + Deoxyinosine <=> HYXN + deoxyribose-1-phosphate in the cytosol. ijo1366_ECOLI_701_PUNP6, no gene assigned.
- ATP + PPi <=> ADP + C03279 in the cytosol. ECOLI_546_PPK2r, no gene assigned.
- ATP + 2 H+ + 2 flxr => H2O + dATP + 2 flxso in the cytosol. Ribonucleoside-triphosphate reductase (ATP) (flavodoxin), no gene assigned.
- ATP + dadp <=> ADP + dATP in the cytosol. ijo1366_ECOLI_465_NDPK8, no gene assigned.
- CTP + flxr => H2O + dCTP + flxso in the cytosol. ECOLI_640_RNTR3c, no gene assigned.
- L-Aspartate + Q => H+ + QH2 + iasp in the cytosol. ijo1366_ECOLI_443_ASPO3, no gene assigned.
- L-Aspartate + H+ => CO2 + ala-B in the cytosol. ijo1366_ECOLI_440_ASP1DC, no gene assigned.
- ATP + ala-B + pant-R => PPi + AMP + H+ + pnto-R in the cytosol. ijo1366_ECOLI_378_PANTS, no gene assigned.
- ATP + pnto-R => ADP + H+ + 4-phosphopantothenate in the cytosol. ijo1366_ECOLI_545_PNTK, no gene assigned.
- H2O + ATP + L-Aspartate + L-Glutamine => PPi + AMP + L-Glutamate + H+ + L-Asparagine in the cytosol. ijo1366_ECOLI_433_ASNS1, no gene assigned.
- ATP + L-Aspartate + citr-L => PPi + AMP + H+ + argsuc in the cytosol. ijo1366_ECOLI_432_ARGSS, no gene assigned.
- argsuc <=> L-Arginine + fum in the cytosol. ijo1366_ECOLI_426_ARGSL, no gene assigned.
- 25aics <=> fum + aicar in the cytosol. ijo1366_ECOLI_73_ADSL2r, no gene assigned.
- fum + dhor-S => Succinate + orot in the cytosol. Fumarate dependent DHORD, no gene assigned.
- PPi + orot5p <=> PRPP + orot in the cytosol. ijo1366_ECOLI_1114_ORPT, no gene assigned.
- ATP + PRPP => PPi + prbatp in the cytosol. ijo1366_ECOLI_548_ATPPRT, no gene assigned.
- H2O + prbatp => PPi + H+ + prbamp in the cytosol. ijo1366_ECOLI_1009_PRATPP, no gene assigned.
- H2O + prbamp => prfp in the cytosol. ijo1366_ECOLI_1008_PRAMPC, no gene assigned.
- prfp <=> prlp in the cytosol. ijo1366_ECOLI_1126_PRMICI, no gene assigned.
- L-Glutamine + prlp => L-Glutamate + H+ + eig3p + aicar in the cytosol. ijo1366_ECOLI_819_IG3PS, no gene assigned.
- eig3p => H2O + imacp in the cytosol. ijo1366_ECOLI_729_IGPDH, no gene assigned.
- anth + PRPP => PPi + pran in the cytosol. ijo1366_ECOLI_414_ANPRT, no gene assigned.
- pran => 2cpr5p in the cytosol. ijo1366_ECOLI_1125_PRAIi, no gene assigned.
- H+ + 2cpr5p => H2O + CO2 + 3ig3p in the cytosol. ijo1366_ECOLI_125_IGPS, no gene assigned.
- L-Serine + 3ig3p => H2O + L-Tryptophan + DL-Glyceraldehyde 3-phosphate in the cytosol. ijo1366_ECOLI_218_TRPS1, no gene assigned.
- ATP + ribose-5-phosphate <=> AMP + H+ + PRPP in the cytosol. ijo1366_ECOLI_554_PRPPS, no gene assigned.
- 2 H+ + PRPP + quln => CO2 + PPi + Nicotinate ribonucleotide in the cytosol. ijo1366_ECOLI_33_NNDPR, no gene assigned.
- ATP + H+ + Nicotinate ribonucleotide <=> PPi + dnad in the cytosol. ijo1366_ECOLI_519_NNATr, no gene assigned.
- ATP + L-Aspartate + 5aizc => ADP + Phosphate + H+ + 25aics in the cytosol. ijo1366_ECOLI_262_PRASCS, no gene assigned.